S57_minglc_871_04-11-2021 (andreas-wagner-uzh/community-assembly-2022): Sulfur metabolism
Organism: an organism or community that the file does not name
3 reactions.
The model file names no subsystems; reactions are grouped by the subsystem or pathway that their identifiers have in BiGG, VMH, KEGG or MetaCyc, so a group may be only a fragment of its pathway.

reaction | equation | compartment | EC | gene rule | PMID
sulfur:oxygen oxidoreductase (hydrogen-sulfide- and sulfite-forming) | 4 H2O + O2 + 4 S ⇌ 2 H+ + 2 H2S + 2 Sulfite | cytosol | - | - | -
Methanethiol:oxygen oxidoreductase | H2O + O2 + MTTL ⇌ H2O2 + Formaldehyde + H2S | cytosol | - | - | -
Sulfite:oxygen oxidoreductase | H2O2 + Sulfate → H2O + O2 + Sulfite | cytosol | - | - | -